SRR9220303.asm1 (Gibbons-Lab/2021_microbiome_course_data): Transport, extracellular
Organism: an organism or community that the file does not name
44 reactions and 28 genes.
The model file names no subsystems; reactions are grouped by the subsystem or pathway that their identifiers have in BiGG, VMH, KEGG or MetaCyc, so a group may be only a fragment of its pathway.

reaction | equation | compartment | EC | gene rule | PMID
L arabinitol transport via passive diffusion | L Arabinitol [extracellular space] ⇌ L Arabinitol [cytosol] | several | - | - | -
4 aminobutyrate reversible transport in via proton symport | 4-Aminobutanoate [extracellular space] + H+ [extracellular space] → 4-Aminobutanoate [cytosol] + H+ [cytosol] | several | - | k141_59_14 | -
Acetaldehyde reversible transport | Acetaldehyde [extracellular space] ⇌ Acetaldehyde [cytosol] | several | - | none (spontaneous) | -
N-acetyl-D-mannosamine transport via PTS | N-Acetyl-D-mannosamine [extracellular space] + Phosphoenolpyruvate [cytosol] → N-Acetyl-D-mannosamine 6-phosphate [cytosol] + Pyruvate [cytosol] | several | - | k141_20_7 | -
N-acetylneuraminate proton symport | N-Acetylneuraminate [extracellular space] + H+ [extracellular space] → N-Acetylneuraminate [cytosol] + H+ [cytosol] | several | - | k141_1_65 | -
2 oxoglutarate reversible transport via symport | 2-Oxoglutarate [extracellular space] + H+ [extracellular space] → 2-Oxoglutarate [cytosol] + H+ [cytosol] | several | - | k141_14_25 or k141_39_8 | -
L alanine reversible transport via proton symport | L-Alanine [extracellular space] + H+ [extracellular space] → L-Alanine [cytosol] + H+ [cytosol] | several | - | k141_31_21 | -
Alanine-Sodium symporter | L-Alanine [extracellular space] + Sodium [extracellular space] → L-Alanine [cytosol] + Sodium [cytosol] | several | - | k141_22_41 or k141_31_21 or k141_75_156 | -
L arganine reversible transport via proton symport | L-Arginine [extracellular space] + H+ [extracellular space] → L-Arginine [cytosol] + H+ [cytosol] | several | - | k141_59_14 or k141_75_156 | -
ARGtiDF | L-Arginine [extracellular space] ⇌ L-Arginine [cytosol] | several | - | k141_22_41 or k141_75_156 | -
CAATPS | ATP [cytosol] + 2 Calcium [cytosol] + H2O [cytosol] → ADP [cytosol] + 2 Calcium [extracellular space] + H+ [extracellular space] + Phosphate [cytosol] | several | - | k141_75_42 | -
CO2 transporter via diffusion | CO2 [extracellular space] ⇌ CO2 [cytosol] | several | - | none (spontaneous) | -
Deoxyribose transport via ABC system | ATP [cytosol] + Deoxyribose [extracellular space] + H2O [cytosol] → ADP [cytosol] + Deoxyribose [cytosol] + H+ [cytosol] + Phosphate [cytosol] | several | - | k141_14_1 and k141_14_4 and k141_74_12 | -
Iron  II  transport | Fe2+ [extracellular space] → Fe2+ [cytosol] | several | - | k141_69_7 | -
Transport of N-Formimidoyl-L-Glutamate | N-Formimidoyl-L-glutamate [cytosol] ⇌ N-Formimidoyl-L-glutamate [extracellular space] | several | - | - | -
Glycoaldehydye reversible transport | Glycolaldehyde [extracellular space] ⇌ Glycolaldehyde [cytosol] | several | - | - | -
Glyceraldehyde facilitated diffusion | D-Glyceraldehyde [extracellular space] ⇌ D-Glyceraldehyde [cytosol] | several | - | k141_20_8 | -
Glycolate transport via diffusion | Glycolate [extracellular space] ⇌ Glycolate [cytosol] | several | - | - | -
Glycerol transport via channel | Glycerol [cytosol] ⇌ Glycerol [extracellular space] | several | - | k141_20_8 | -
Glycine reversible transport via proton symport | Glycine [extracellular space] + H+ [extracellular space] → Glycine [cytosol] + H+ [cytosol] | several | - | k141_31_17 or k141_31_21 | -
Guanine reversible transport via proton symport | Guanine [extracellular space] + H+ [extracellular space] → Guanine [cytosol] + H+ [cytosol] | several | - | k141_22_25 | -
H2O transport via diffusion | H2O [extracellular space] ⇌ H2O [cytosol] | several | - | k141_13_24 or k141_20_8 (can also be spontaneous) | -
Hypoxanthine reversible transport via proton symport | H+ [extracellular space] + Hypoxanthine [extracellular space] → H+ [cytosol] + Hypoxanthine [cytosol] | several | - | k141_22_25 | -
Potassium reversible transport  via proton symport | H+ [extracellular space] + Potassium [extracellular space] → H+ [cytosol] + Potassium [cytosol] | several | - | k141_75_50 or k141_75_51 or (k141_75_50 and k141_75_51) | -
L lysine reversible transport via proton symport | H+ [extracellular space] + L-Lysine [extracellular space] → H+ [cytosol] + L-Lysine [cytosol] | several | - | k141_59_14 | -
LYStiDF | L-Lysine [extracellular space] ⇌ L-Lysine [cytosol] | several | - | k141_22_41 or k141_46_3 or k141_59_14 or k141_75_156 | -
Maltotetraose transport via ABC system | ATP [cytosol] + H2O [cytosol] + Maltotetraose [extracellular space] → ADP [cytosol] + H+ [cytosol] + Maltotetraose [cytosol] + Phosphate [cytosol] | several | 3.6.3 | k141_22_115 | -
Maltose transport in via proton symport | H+ [extracellular space] + Maltose [extracellular space] → H+ [cytosol] + Maltose [cytosol] | several | - | k141_1_65 | -
D mannose transport in via proton symport | H+ [extracellular space] + D-Mannose [extracellular space] → H+ [cytosol] + D-Mannose [cytosol] | several | - | k141_1_65 or k141_22_107 | -
Sodium proton antiporter  HNA is 11 | H+ [extracellular space] + Sodium [cytosol] → H+ [cytosol] + Sodium [extracellular space] | several | - | k141_23_19 or k141_61_24 | -
Nicotinamide acid uptake | Nicotinamide [extracellular space] ⇌ Nicotinamide [cytosol] | several | - | - | -
Ammonia reversible transport | Ammonium [extracellular space] ⇌ Ammonium [cytosol] | several | - | k141_39_95 | -
Phenylacetaldehyde transport  extracellular | Phenylacetaldehyde [cytosol] ⇌ Phenylacetaldehyde [extracellular space] | several | - | - | -
Heme transport | Protoheme [extracellular space] ⇌ Protoheme [cytosol] | several | - | - | -
Phosphate reversible transport via symport | H+ [extracellular space] + Phosphate [extracellular space] → H+ [cytosol] + Phosphate [cytosol] | several | - | k141_61_63 | -
L proline reversible transport via proton symport | H+ [extracellular space] + L-Proline [extracellular space] → H+ [cytosol] + L-Proline [cytosol] | several | - | k141_10_8 or k141_14_25 or k141_31_17 | -
Na+/Proline-L symporter | Sodium [extracellular space] + L-Proline [extracellular space] → Sodium [cytosol] + L-Proline [cytosol] | several | - | k141_10_8 | -
Spermidine transport in via proton antiport | H+ [extracellular space] + Spermidine [cytosol] → H+ [cytosol] + Spermidine [extracellular space] | several | - | - | -
Sucrose transport in via proton symport | H+ [extracellular space] + Sucrose [extracellular space] → H+ [cytosol] + Sucrose [cytosol] | several | - | k141_1_65 | -
Uracil transport via facilated diffusion | Uracil [extracellular space] ⇌ Uracil [cytosol] | several | - | k141_61_57 | -
Urea transport via facilitate diffusion | Urea [extracellular space] ⇌ Urea [cytosol] | several | - | k141_20_8 | -
Ornithine transport via diffusion | Ornithine [extracellular space] ⇌ Ornithine [cytosol] | several | - | k141_22_41 or k141_75_156 | -
Putrescine/ornithine antiporter | Ornithine [cytosol] + Putrescine [extracellular space] ⇌ Ornithine [extracellular space] + Putrescine [cytosol] | several | - | k141_22_41 | -
Orntithine reversible transport in via proton symport | H+ [extracellular space] + Ornithine [extracellular space] → H+ [cytosol] + Ornithine [cytosol] | several | - | k141_59_14 | -